KBase model GCF_000250675.2: Butanoate metabolism
Organism: Nocardia brasiliensis ATCC 700358
3 reactions and 47 genes.
The model file names no subsystems; reactions are grouped by the subsystem or pathway that their identifiers have in BiGG, VMH, KEGG or MetaCyc, so a group may be only a fragment of its pathway.

reaction | equation | compartment | EC | gene rule | PMID
(R,R)-Butane-2,3-diol:NAD+ oxidoreductase | NAD + BDOH ⇌ NADH + H+ + ACTN | cytosol | 1.1.1.4 | O3I_RS40405 | -
(R)-Malate:NAD+ oxidoreductase (decarboxylating) | NAD + D-Malate → NADH + CO2 + Pyruvate | cytosol | 1.1.1.83 | O3I_RS30580 and O3I_RS16470 | -
Acetoacetate:CoA ligase (AMP-forming) | ATP + CoA + Acetoacetate → PPi + AMP + H+ + Acetoacetyl-CoA | cytosol | 6.2.1.16 | (O3I_RS18990 and O3I_RS31355 and O3I_RS35985 and O3I_RS38130) or (O3I_RS41760 and O3I_RS10755 and O3I_RS22800 and O3I_RS17035 and O3I_RS18990 and O3I_RS26990 and O3I_RS15080 and O3I_RS20345 and O3I_RS07240 and O3I_RS14205 and O3I_RS26870 and O3I_RS30890 and O3I_RS31355 and O3I_RS35985 and O3I_RS16565 and O3I_RS02815 and O3I_RS17200 and O3I_RS34530 and O3I_RS37160 and O3I_RS21240 and O3I_RS35650 and O3I_RS22575 and O3I_RS39460 and O3I_RS33460 and O3I_RS43350 and O3I_RS22850 and O3I_RS34415 and O3I_RS34490 and O3I_RS29920 and O3I_RS20385 and O3I_RS25860 and O3I_RS16740 and O3I_RS08005 and O3I_RS25000 and O3I_RS36010 and O3I_RS41785 and O3I_RS34410 and O3I_RS35745 and O3I_RS19235 and O3I_RS18780 and O3I_RS21575 and O3I_RS02945 and O3I_RS19190) | -

Genes: O3I_RS40405, O3I_RS30580, O3I_RS16470, O3I_RS18990, O3I_RS31355, O3I_RS35985, O3I_RS38130, O3I_RS41760, O3I_RS10755, O3I_RS22800, O3I_RS17035, O3I_RS26990, O3I_RS15080, O3I_RS20345, O3I_RS07240, O3I_RS14205, O3I_RS26870, O3I_RS30890, O3I_RS16565, O3I_RS02815, O3I_RS17200, O3I_RS34530, O3I_RS37160, O3I_RS21240, O3I_RS35650, O3I_RS22575, O3I_RS39460, O3I_RS33460, O3I_RS43350, O3I_RS22850, O3I_RS34415, O3I_RS34490, O3I_RS29920, O3I_RS20385, O3I_RS25860, O3I_RS16740, O3I_RS08005, O3I_RS25000, O3I_RS36010, O3I_RS41785, O3I_RS34410, O3I_RS35745, O3I_RS19235, O3I_RS18780, O3I_RS21575, O3I_RS02945, O3I_RS19190